Amino acids and related molecules in Desulfovibrio desulfuricans subsp desulfuricans str ATCC 27774
Subsystem of EMBL GEMs Desulfovibrio desulfuricans subsp desulfuricans str ATCC 27774, a genome-scale metabolic model of Desulfovibrio desulfuricans subsp desulfuricans str ATCC 27774. It holds 3 reactions and 4 genes.
The model file names no subsystems; reactions are grouped by the subsystem or pathway that their identifiers have in BiGG, VMH, KEGG or MetaCyc, so a group may be only a fragment of its pathway.

- L-Glutamine + 5-[(5-phospho-1-deoxyribulos-1-ylamino)methylideneamino]-1-(5-phosphoribosyl)imidazole-4-carboxamide → 5-Amino-1-(5-Phospho-D-ribosyl)imidazole-4-carboxamide + D-erythro-1-(Imidazol-4-yl)glycerol 3-phosphate + L-Glutamate + 2 H+ in the cytosol. Imidazole glycerol 3 phosphate synthase (EC 2.4.2.-, 4.1.3.-, 4.3.2.), encoded by WP_012623743.1.
- D-erythro-1-(Imidazol-4-yl)glycerol 3-phosphate + H+ → H2O + 3-(Imidazol-4-yl)-2-oxopropyl phosphate in the cytosol. Imidazoleglycerol phosphate dehydratase (EC 4.2.1.19), encoded by WP_012625430.1.
- L-Glutamate + 3-(Imidazol-4-yl)-2-oxopropyl phosphate → 2-Oxoglutarate + H+ + L-Histidinol phosphate in the cytosol. Histidinol phosphate transaminase (EC 2.6.1.9), encoded by WP_012623742.1 or WP_012624394.1.

Genes: WP_012623742.1, WP_012624394.1, WP_012623743.1, WP_012625430.1